One subsystem of AGORA2 Streptococcus agalactiae PR06, a genome-scale metabolic model of Streptococcus agalactiae PR06, version 2.01: 10 reactions and 11 genes.

1. 2 dehydropantoate formaldehyde lyase 3 methyl 2 oxobutanoate forming
   2-Dehydropantoate <=> 3-methyl-2-oxobutanoate + formaldehyde  (cytosol)
   Genes: G423_RS0109040

2. acyl-carrier protein synthase, EC 2.7.8.7
   apoprotein + CoA => acyl carrier protein + H+ + adenosine 3,5-bismonophosphate(4-)  (cytosol)
   Genes: G423_RS0103150 or (WP_000448266.1 or G423_RS0103225)

3. 2-dehydropantoate 2-reductase, EC 1.1.1.169
   2-Dehydropantoate + H+ + NADPH => NADP+ + (R)-Pantoate  (cytosol)
   Genes: 1279012.3.1506.peg

4. Pantothenate Kinase, EC 2.7.1.33
   ATP + (R)-Pantothenate => D-4-Phosphopantothenate + ADP + H+  (cytosol)
   Genes: 1279012.3.735_7.peg

5. Phosphopantothenate-Cysteine Ligase, EC 6.3.2.-, 6.3.2.5
   D-4-Phosphopantothenate + ATP + L-cysteine => N-((R)-4-Phosphopantothenoyl)-L-cysteine + AMP + H+ + Diphosphate  (cytosol)
   Genes: G423_RS0109475

6. Phosphopantothenoylcysteine Decarboxylase, EC 4.1.1.36
   N-((R)-4-Phosphopantothenoyl)-L-cysteine + H+ => CO2 + Pantetheine 4-phosphate  (cytosol)
   Genes: 1279012.3.1873.peg

7. Phosphopantetheine Adenylyltransferase (Ec 2.7.7.3)
   ATP + H+ + Pantetheine 4-phosphate => Dephospho-CoA + Diphosphate  (cytosol)
   Genes: 1279012.3.1288_15.peg

8. Dephospho Coenzyme A Kinase, EC 2.7.1.24
   ATP + Dephospho-CoA => ADP + CoA + H+  (cytosol)
   Genes: 1279012.3.44_12.peg

9. ATP:Pantothenate 4-Phosphotransferase, EC 2.7.1.33
   ATP + pantetheine <=> ADP + H+ + Pantetheine 4-phosphate  (cytosol)
   Genes: 1279012.3.735_7.peg

10. (R)-4-Phosphopantothenate:L-Cysteine Ligase Ec:6.3.2.5
   D-4-Phosphopantothenate + CTP + L-cysteine => N-((R)-4-Phosphopantothenoyl)-L-cysteine + CMP + H+ + Diphosphate  (cytosol)
   Genes: 1279012.3.1874.peg

Genes: G423_RS0109040, G423_RS0103150, WP_000448266.1, G423_RS0103225, 1279012.3.44_12.peg, 1279012.3.1506.peg, 1279012.3.735_7.peg, 1279012.3.1873.peg, G423_RS0109475, 1279012.3.1288_15.peg, 1279012.3.1874.peg

Subsystem: CoA synthesis